A KEGG organism pathway
Organism: Pantoea sp. MT58 (Prokaryotes > Bacteria > Enterobacteria > Pantoea)
Projected from a reference pathway through KEGG orthologs, so not all of it need apply to this organism.
Only part of this genome's gene assignments is listed here. (part 6 of 7)

## Further reactions
  Deoxyadenosine <=> Adenine. Deoxyadenosine + Orthophosphate <=> Adenine + 2-Deoxy-D-ribose 1-phosphate (R02557, EC 2.4.2.1). Catalysed by purine-nucleoside phosphorylase: deoD.
  ATP <=> dATP. ATP + Formate <=> dATP + CO2 + H2O (R11634, EC 1.1.98.6). Catalysed by ribonucleoside-triphosphate reductase (formate): nrdD.
  Methanesulfonic acid <=> Sulfite. Methanesulfonic acid + Reduced FMN + Oxygen <=> FMN + Sulfite + H2O + Formaldehyde (R10206, EC 1.14.14.34, 1.14.14.5). Catalysed by FMN reductase: ssuE (IAI47_12720); alkanesulfonate monooxygenase: ssuD (IAI47_12730), ssuD (IAI47_21570).
  Cob(I)yrinate a,c diamide <=> Adenosyl cobyrinate a,c diamide. Cob(I)yrinate a,c diamide + ATP <=> Adenosyl cobyrinate a,c diamide + Triphosphate (R05220, EC 2.5.1.17). Catalysed by cob(I)alamin adenosyltransferase: cobO.
  1-(5'-Phosphoribosyl)-5-amino-4-imidazolecarboxamide <=> 5-Amino-4-imidazolecarboxyamide. 1-(5'-Phosphoribosyl)-5-amino-4-imidazolecarboxamide + Diphosphate <=> 5-Amino-4-imidazolecarboxyamide + 5-Phospho-alpha-D-ribose 1-diphosphate (R04378, EC 2.4.2.7). Catalysed by adenine phosphoribosyltransferase: apt.
  Hypoxanthine <=> Deoxyinosine. Deoxyinosine + Orthophosphate <=> Hypoxanthine + 2-Deoxy-D-ribose 1-phosphate (R02748, EC 2.4.2.1). Catalysed by purine-nucleoside phosphorylase: deoD.
  IMP <=> Hypoxanthine. IMP + Diphosphate <=> Hypoxanthine + 5-Phospho-alpha-D-ribose 1-diphosphate (R01132, EC 2.4.2.8). Catalysed by hypoxanthine phosphoribosyltransferase: hpt.
  IMP <=> GMP. IMP + Ammonia + NADP+ <=> GMP + NADPH + H+ (R01134, EC 1.7.1.7). Catalysed by GMP reductase: IAI47_15865.
  Dimethylallyl diphosphate <=> tRNA containing 6-isopentenyladenosine. Dimethylallyl diphosphate + tRNA adenine <=> Diphosphate + tRNA containing 6-isopentenyladenosine (R01122, EC 2.5.1.75). Catalysed by tRNA dimethylallyltransferase: miaA (IAI47_02585).
  2-Oxobutanoate <=> Propanoyl-CoA. 2-Oxobutanoate + CoA <=> Propanoyl-CoA + Formate (R06987, EC 2.3.1.54). Catalysed by formate C-acetyltransferase: pflB.
  alpha-D-Glucose <=> D-Fructose (R00878, EC 5.3.1.5). Catalysed by xylose isomerase: IAI47_10015.
  D-Fructose <=> D-Fructose 6-phosphate. ATP + D-Fructose <=> ADP + D-Fructose 6-phosphate (R00760, EC 2.7.1.4). Catalysed by fructokinase: mak (IAI47_14905), IAI47_21870.
  D-Fructose 1-phosphate <=> D-Fructose 1,6-bisphosphate. ATP + D-Fructose 1-phosphate <=> ADP + D-Fructose 1,6-bisphosphate (R13203, EC 2.7.1.56). Catalysed by 1-phosphofructokinase: fruK (IAI47_06655).
  D-Mannose <=> D-Mannose 6-phosphate. Protein N(pi)-phospho-L-histidine + D-Mannose <=> Protein histidine + D-Mannose 6-phosphate (R02630, EC 2.7.1.191). Catalysed by mannose PTS system EIIAB component: manX (IAI47_08770).
  alpha-D-Glucose <=> beta-D-Glucose (R01602, EC 5.1.3.3). Catalysed by aldose 1-epimerase: galM.
  beta-D-Glucose <=> beta-D-Glucose 6-phosphate. ATP + beta-D-Glucose <=> ADP + beta-D-Glucose 6-phosphate (R01600, EC 2.7.1.2). Catalysed by glucokinase: glk.
  alpha-D-Glucose 6-phosphate <=> alpha-D-Glucose. Protein N(pi)-phospho-L-histidine + D-Glucose <=> Protein histidine + alpha-D-Glucose 6-phosphate (R02738, EC 2.7.1.199). Catalysed by sugar PTS system EIIA component: crr (IAI47_05420); glucose PTS system EIICB or EIICBA component: ptsG (IAI47_12030).
  CTP <=> CMP. CTP + H2O <=> CMP + Diphosphate (R00515, EC 3.6.1.9, 3.6.1.-). Catalysed by nucleoside triphosphate diphosphatase: mazG; nucleoside triphosphate pyrophosphatase: maf (IAI47_02450).
  CMP <=> Cytosine. CMP + H2O <=> Cytosine + D-Ribose 5-phosphate (R00510, EC 3.2.2.10). Catalysed by pyrimidine/purine-5'-nucleotide nucleosidase: IAI47_04045.
  CMP <=> Cytidine. CMP + H2O <=> Cytidine + Orthophosphate (R00511, EC 3.1.3.5, 3.1.3.-). Catalysed by 5'/3'-nucleotidase: surE; pyrimidine 5'-nucleotidase: yjjG (IAI47_16360).
  Cytidine <=> Uridine. Cytidine + H2O <=> Uridine + Ammonia (R01878, EC 3.5.4.5). Catalysed by cytidine deaminase: cdd (IAI47_06760).
  Uracil <=> Cytosine. Cytosine + H2O <=> Uracil + Ammonia (R00974, EC 3.5.4.1). Catalysed by cytosine/creatinine deaminase: IAI47_07400.
  Cytidine <=> Cytosine. Cytidine + Orthophosphate <=> Cytosine + alpha-D-Ribose 1-phosphate (R02296, EC 2.4.2.2). Catalysed by purine/pyrimidine-nucleoside phosphorylase: ppnP.
  CMP <=> Cytidine. ATP + Cytidine <=> ADP + CMP (R00513, EC 2.7.1.48). Catalysed by uridine kinase: udk (IAI47_06905).
  CMP <=> Cytidine. UTP + Cytidine <=> UDP + CMP (R00516). Catalysed by uridine kinase: udk.
  CMP <=> Cytidine. GTP + Cytidine <=> GDP + CMP (R00517, EC 2.7.1.48). Catalysed by uridine kinase: udk.
  CMP <=> Cytidine. dATP + Cytidine <=> dADP + CMP (R01548). Catalysed by uridine kinase: udk.
  CMP <=> Cytidine. dGTP + Cytidine <=> dGDP + CMP (R02091). Catalysed by uridine kinase: udk.
  CMP <=> Cytidine. dCTP + Cytidine <=> dCDP + CMP (R02371). Catalysed by uridine kinase: udk.
  CMP <=> Cytidine. dUTP + Cytidine <=> dUDP + CMP (R02372). Catalysed by uridine kinase: udk.
  CDP <=> CMP. ATP + CMP <=> ADP + CDP (R00512, EC 2.7.4.25). Catalysed by CMP/dCMP kinase: cmk (IAI47_12855).
  dCTP <=> dUTP. dCTP + H2O <=> dUTP + Ammonia (R02325, EC 3.5.4.13). Catalysed by dCTP deaminase: dcd (IAI47_06910).
  dUDP <=> dUMP. ATP + dUMP <=> ADP + dUDP (R02098, EC 2.7.4.9). Catalysed by dTMP kinase: IAI47_12045.
  dUTP <=> UTP. UTP + Formate <=> dUTP + CO2 + H2O (R11635, EC 1.1.98.6). Catalysed by ribonucleoside-triphosphate reductase (formate): nrdD.
  CTP <=> dCTP. CTP + Formate <=> dCTP + CO2 + H2O (R11636, EC 1.1.98.6). Catalysed by ribonucleoside-triphosphate reductase (formate): nrdD.
  L-Serine <=> D-Serine (R00589, EC 5.1.1.10). Catalysed by amino-acid racemase: IAI47_18995.
  D-Glycerate <=> 2-Hydroxy-3-oxopropanoate. D-Glycerate + NAD+ <=> 2-Hydroxy-3-oxopropanoate + NADH + H+ (R01745, EC 1.1.1.60). Catalysed by 2-hydroxy-3-oxopropionate reductase: garR (IAI47_04100).
  D-Glycerate <=> 2-Hydroxy-3-oxopropanoate. D-Glycerate + NADP+ <=> 2-Hydroxy-3-oxopropanoate + NADPH + H+ (R01747, EC 1.1.1.60). Catalysed by 2-hydroxy-3-oxopropionate reductase: garR.
  Chitobiose <=> N-Acetyl-D-glucosamine. Chitobiose + H2O <=> 2 N-Acetyl-D-glucosamine (R00022, EC 3.2.1.52). Catalysed by beta-N-acetylhexosaminidase: nagZ (IAI47_11995); hexosaminidase: IAI47_13385.
  Uroporphyrinogen I <=> Coproporphyrinogen I. Uroporphyrinogen I <=> Coproporphyrinogen I + 4 CO2 (R04972, EC 4.1.1.37). Catalysed by uroporphyrinogen decarboxylase: hemE.
  Heme <=> Heme O. Heme + H2O + trans,trans-Farnesyl diphosphate <=> Heme O + Diphosphate (R07411, EC 2.5.1.141). Catalysed by heme o synthase: cyoE (IAI47_14700).
  Hydroxyproline <=> L-1-Pyrroline-3-hydroxy-5-carboxylate. Hydroxyproline + NAD+ <=> L-1-Pyrroline-3-hydroxy-5-carboxylate + NADH + H+ (R03291, EC 1.5.1.2). Catalysed by pyrroline-5-carboxylate reductase: proC.
  Hydroxyproline <=> L-1-Pyrroline-3-hydroxy-5-carboxylate. Hydroxyproline + NADP+ <=> L-1-Pyrroline-3-hydroxy-5-carboxylate + NADPH + H+ (R03293, EC 1.5.1.2). Catalysed by pyrroline-5-carboxylate reductase: proC.
  alpha-D-Ribose 1-phosphate <=> D-Ribose 5-phosphate (R01057, EC 5.4.2.2, 5.4.2.7). Catalysed by phosphoglucomutase: pgm; phosphopentomutase: deoB (IAI47_03410).
  UMP <=> UTP. UTP + H2O <=> UMP + Diphosphate (R00662, EC 3.6.1.9, 3.6.1.-). Catalysed by nucleoside triphosphate diphosphatase: mazG; nucleoside triphosphate pyrophosphatase: maf.
  UMP <=> Uridine. UMP + H2O <=> Uridine + Orthophosphate (R00963, EC 3.1.3.5, 3.1.3.-). Catalysed by 5'/3'-nucleotidase: surE; pyrimidine 5'-nucleotidase: yjjG.
  UMP <=> Uracil. UMP + Diphosphate <=> Uracil + 5-Phospho-alpha-D-ribose 1-diphosphate (R00966, EC 2.4.2.9). Catalysed by uracil phosphoribosyltransferase: upp (IAI47_05185).
  UMP <=> Uridine. UTP + Uridine <=> UDP + UMP (R00967). Catalysed by uridine kinase: udk.
  UMP <=> Uridine. GTP + Uridine <=> GDP + UMP (R00968, EC 2.7.1.48). Catalysed by uridine kinase: udk.
  UMP <=> Uridine. ITP + Uridine <=> IDP + UMP (R00970). Catalysed by uridine kinase: udk.
  UMP <=> Uridine. dGTP + Uridine <=> dGDP + UMP (R01880). Catalysed by uridine kinase: udk.
  UMP <=> Uridine. dTTP + Uridine <=> dTDP + UMP (R02097). Catalysed by uridine kinase: udk.
  UMP <=> Uridine. dCTP + Uridine <=> dCDP + UMP (R02327). Catalysed by uridine kinase: udk.
  UMP <=> Uridine. dUTP + Uridine <=> dUDP + UMP (R02332). Catalysed by uridine kinase: udk.
  UMP <=> Uracil. UMP + H2O <=> Uracil + D-Ribose 5-phosphate (R12955, EC 3.2.2.10). Catalysed by pyrimidine/purine-5'-nucleotide nucleosidase: IAI47_04045.
  Riboflavin <=> FMN. FMN + H2O <=> Riboflavin + Orthophosphate (R00548, EC 3.1.3.102). Catalysed by FMN hydrolase / 5-amino-6-(5-phospho-D-ribitylamino)uracil phosphatase: yigB.
  Thiamin diphosphate <=> Thiamin monophosphate. Thiamin diphosphate + H2O <=> Thiamin monophosphate + Orthophosphate (R00615, EC 3.6.1.-). Catalysed by ribosome biogenesis GTPase / thiamine phosphate phosphatase: rsgA.
  Thiamin diphosphate <=> Thiamin triphosphate. Thiamin diphosphate + ADP <=> Thiamin triphosphate + AMP (R11319, EC 2.7.4.3). Catalysed by adenylate kinase: adk.
  Inositol 1-phosphate <=> myo-Inositol. Inositol 1-phosphate + H2O <=> myo-Inositol + Orthophosphate (R01185, EC 3.1.3.25). Catalysed by myo-inositol-1(or 4)-monophosphatase: IAI47_09890.
  myo-Inositol <=> 2,4,6/3,5-Pentahydroxycyclohexanone. myo-Inositol + NAD+ <=> 2,4,6/3,5-Pentahydroxycyclohexanone + NADH + H+ (R01183, EC 1.1.1.18). Catalysed by myo-inositol 2-dehydrogenase / D-chiro-inositol 1-dehydrogenase: IAI47_19800.
  Menaquinone <=> Menaquinol. Menaquinone + H+ + NADH <=> Menaquinol + NAD+ (R02964, EC 1.6.5.2). Catalysed by NAD(P)H dehydrogenase (quinone): wrbA (IAI47_12550).
  2-Polyprenyl-6-methoxyphenol <=> 2-Polyprenyl-6-methoxy-1,4-benzoquinone. 2-Polyprenyl-6-methoxyphenol + Oxygen <=> 2-Polyprenyl-6-methoxy-1,4-benzoquinone + H2O (R08773, EC 1.14.13.-). Catalysed by 2-octaprenyl-6-methoxyphenol hydroxylase: ubiH.
  2-Polyprenyl-6-methoxy-1,4-benzoquinone <=> 2-Polyprenyl-3-methyl-6-methoxy-1,4-benzoquinone. 2-Polyprenyl-6-methoxy-1,4-benzoquinone + S-Adenosyl-L-methionine <=> 2-Polyprenyl-3-methyl-6-methoxy-1,4-benzoquinone + S-Adenosyl-L-homocysteine (R08774). Catalysed by demethylmenaquinone methyltransferase / 2-methoxy-6-polyprenyl-1,4-benzoquinol methylase: ubiE.
  2-Polyprenyl-3-methyl-6-methoxy-1,4-benzoquinone <=> 2-Polyprenyl-3-methyl-5-hydroxy-6-methoxy-1,4-benzoquinone. 2-Polyprenyl-3-methyl-6-methoxy-1,4-benzoquinone + Reduced acceptor + Oxygen <=> 2-Polyprenyl-3-methyl-5-hydroxy-6-methoxy-1,4-benzoquinone + Acceptor + H2O (R08775, EC 1.14.13.-). Catalysed by 3-demethoxyubiquinol 3-hydroxylase: ubiF.
  Links Ubiquinol and Ubiquinone. 2 Ubiquinol + Oxygen + 4 H+ <=> 2 Ubiquinone + 2 H2O + 4 H+ (R11325, EC 7.1.1.7). Catalysed by cytochrome bd ubiquinol oxidase subunit II: cydB (IAI47_03475), cydB (IAI47_13720).
  Links Ubiquinol and Ubiquinone. 2 Ubiquinol + Oxygen + 8 H+ <=> 2 Ubiquinone + 2 H2O + 8 H+ (R11335, EC 7.1.1.3). Catalysed by cytochrome o ubiquinol oxidase subunit II: cyoA (IAI47_14680); cytochrome o ubiquinol oxidase subunit I: cyoB (IAI47_14685).
  L-Homocysteine <=> L-Methionine. S-Methyl-L-methionine + L-Homocysteine <=> 2 L-Methionine (R11063, EC 2.1.1.10). Catalysed by homocysteine S-methyltransferase: mmuM (IAI47_04565).
  meso-2,6-Diaminoheptanedioate <=> UDP-N-acetylmuramoyl-L-alanyl-gamma-D-glutamyl-meso-2,6-diaminopimelate. ATP + UDP-N-acetylmuramoyl-L-alanyl-D-glutamate + meso-2,6-Diaminoheptanedioate <=> ADP + Orthophosphate + UDP-N-acetylmuramoyl-L-alanyl-gamma-D-glutamyl-meso-2,6-diaminopimelate (R02788, EC 6.3.2.13). Catalysed by UDP-N-acetylmuramoyl-L-alanyl-D-glutamate--2,6-diaminopimelate ligase: murE (IAI47_15955).
  UDP-N-acetylmuramoyl-L-alanyl-gamma-D-glutamyl-meso-2,6-diaminopimelate <=> UDP-N-acetylmuramoyl-L-alanyl-D-glutamyl-6-carboxy-L-lysyl-D-alanyl-D-alanine. ATP + UDP-N-acetylmuramoyl-L-alanyl-gamma-D-glutamyl-meso-2,6-diaminopimelate + D-Alanyl-D-alanine <=> ADP + Orthophosphate + UDP-N-acetylmuramoyl-L-alanyl-D-glutamyl-6-carboxy-L-lysyl-D-alanyl-D-alanine (R04617, EC 6.3.2.10). Catalysed by UDP-N-acetylmuramoyl-tripeptide--D-alanyl-D-alanine ligase: murF (IAI47_15950).
  UDP-N-acetylmuramoyl-L-alanyl-D-glutamyl-6-carboxy-L-lysyl-D-alanyl-D-alanine <=> Undecaprenyl-diphospho-N-acetylmuramoyl-L-alanyl-D-glutamyl-meso-2,6-diaminopimeloyl-D-alanyl-D-alanine. UDP-N-acetylmuramoyl-L-alanyl-D-glutamyl-6-carboxy-L-lysyl-D-alanyl-D-alanine + di-trans,poly-cis-Undecaprenyl phosphate <=> UMP + Undecaprenyl-diphospho-N-acetylmuramoyl-L-alanyl-D-glutamyl-meso-2,6-diaminopimeloyl-D-alanyl-D-alanine (R05630, EC 2.7.8.13). Catalysed by phospho-N-acetylmuramoyl-pentapeptide-transferase: mraY (IAI47_15945).
  Undecaprenyl-diphospho-N-acetylmuramoyl-L-alanyl-D-glutamyl-meso-2,6-diaminopimeloyl-D-alanyl-D-alanine <=> Undecaprenyl-diphospho-N-acetylmuramoyl-(N-acetylglucosamine)-L-alanyl-D-glutamyl-meso-2,6-diaminopimeloyl-D-alanyl-D-alanine. Undecaprenyl-diphospho-N-acetylmuramoyl-L-alanyl-D-glutamyl-meso-2,6-diaminopimeloyl-D-alanyl-D-alanine + UDP-N-acetyl-alpha-D-glucosamine <=> Undecaprenyl-diphospho-N-acetylmuramoyl-(N-acetylglucosamine)-L-alanyl-D-glutamyl-meso-2,6-diaminopimeloyl-D-alanyl-D-alanine + UDP (R05032, EC 2.4.1.227). Catalysed by UDP-N-acetylglucosamine--N-acetylmuramyl-(pentapeptide) pyrophosphoryl-undecaprenol N-acetylglucosamine transferase: murG (IAI47_15930).
  UDP-glucose <=> D-Glucose 1-phosphate. UDP-glucose + H2O <=> UMP + D-Glucose 1-phosphate (R00287, EC 3.6.1.9). Catalysed by nucleoside triphosphate diphosphatase: mazG.
  alpha,alpha-Trehalose <=> D-Glucose. alpha,alpha-Trehalose + H2O <=> 2 D-Glucose (R00010, EC 3.2.1.28). Catalysed by alpha,alpha-trehalase: treF (IAI47_03455), treA (IAI47_11755).
  alpha,alpha'-Trehalose 6-phosphate <=> alpha,alpha-Trehalose. alpha,alpha'-Trehalose 6-phosphate + H2O <=> alpha,alpha-Trehalose + Orthophosphate (R02778, EC 3.1.3.12). Catalysed by trehalose 6-phosphate phosphatase: otsB (IAI47_08270).
  UDP-glucose <=> Cellulose. UDP-glucose + Cellulose <=> UDP + Cellulose (R02889, EC 2.4.1.12). Catalysed by cellulose synthase (UDP-forming): bcsA (IAI47_18615).
  Cellobiose <=> D-Glucose. Cellobiose + H2O <=> 2 D-Glucose (R00306, EC 3.2.1.21). Catalysed by beta-glucosidase: bglX.
  Cellodextrin <=> Cellobiose. Cellodextrin + (n-2) H2O <=> (n-2) D-Glucose + Cellobiose (R02887, EC 3.2.1.21). Catalysed by beta-glucosidase: bglX.
  beta-D-Glucoside <=> D-Glucose. beta-D-Glucoside + H2O <=> D-Glucose + ROH (R03527, EC 3.2.1.21). Catalysed by beta-glucosidase: bglX.
  D-Glucuronolactone <=> D-Glucarate. D-Glucuronolactone + NAD+ + 2 H2O <=> D-Glucarate + NADH + H+ (R02957, EC 1.2.1.3). Catalysed by aldehyde dehydrogenase (NAD+): IAI47_07585.
  D-Glucarate <=> 5-Dehydro-4-deoxy-D-glucarate. D-Glucarate <=> 5-Dehydro-4-deoxy-D-glucarate + H2O (R02752, EC 4.2.1.40). Catalysed by glucarate dehydratase: gudD (IAI47_04090).
  5-Dehydro-4-deoxy-D-glucarate <=> 2-Hydroxy-3-oxopropanoate. 5-Dehydro-4-deoxy-D-glucarate <=> Pyruvate + 2-Hydroxy-3-oxopropanoate (R02754, EC 4.1.2.20). Catalysed by 2-dehydro-3-deoxyglucarate aldolase: garL.
  D-Glucarate <=> 2-Dehydro-3-deoxy-D-glucarate. D-Glucarate <=> 2-Dehydro-3-deoxy-D-glucarate + H2O (R08056, EC 4.2.1.40). Catalysed by glucarate dehydratase: gudD.
  L-Xylulose <=> L-Xylulose 1-phosphate. ATP + L-Xylulose <=> ADP + L-Xylulose 1-phosphate (R01902, EC 2.7.1.5). Catalysed by rhamnulokinase: rhaB (IAI47_09700).
  L-Xylulose 1-phosphate <=> Glycolaldehyde. L-Xylulose 1-phosphate <=> Glycerone phosphate + Glycolaldehyde (R01785, EC 4.1.2.19). Catalysed by rhamnulose-1-phosphate aldolase: rhaD (IAI47_09710).
  L-Arabinose <=> L-Ribulose (R01761, EC 5.3.1.4). Catalysed by L-arabinose isomerase: araA (IAI47_10400).
  O-Succinyl-L-homoserine <=> 2-Oxobutanoate. O-Succinyl-L-homoserine + H2O <=> 2-Oxobutanoate + Succinate + Ammonia (R00999, EC 2.5.1.48). Catalysed by cystathionine gamma-synthase: metB.
  O-Succinyl-L-homoserine <=> L-Homocysteine. O-Succinyl-L-homoserine + Hydrogen sulfide <=> L-Homocysteine + Succinate (R01288, EC 2.5.1.48). Catalysed by cystathionine gamma-synthase: metB.
  Indolepyruvate <=> Indole-3-acetaldehyde. Indolepyruvate <=> Indole-3-acetaldehyde + CO2 (R01974, EC 4.1.1.74). Catalysed by indolepyruvate decarboxylase: ipdC (IAI47_05550).
  Indole-3-acetaldehyde <=> Indole-3-acetate. Indole-3-acetaldehyde + NAD+ + H2O <=> Indole-3-acetate + NADH + H+ (R02678, EC 1.2.1.3). Catalysed by aldehyde dehydrogenase (NAD+): IAI47_07585.
  3-Hydroxyanthranilate <=> Cinnavalininate. 2 3-Hydroxyanthranilate + 4 Oxygen <=> Cinnavalininate + 2 Superoxide + 2 Hydrogen peroxide + 2 H+ (R02670, EC 1.11.1.21, 1.11.1.6). Catalysed by catalase: katE (IAI47_10635); catalase-peroxidase: katG.
  Nicotinate D-ribonucleotide <=> Nicotinate. Nicotinate D-ribonucleotide + Diphosphate + ADP + Orthophosphate <=> Nicotinate + 5-Phospho-alpha-D-ribose 1-diphosphate + ATP + H2O + H+ (R01724, EC 6.3.4.21). Catalysed by nicotinate phosphoribosyltransferase: pncB (IAI47_12750).
  Nicotinate <=> Nicotinamide. Nicotinamide + H2O <=> Nicotinate + Ammonia (R01268, EC 3.5.1.19). Catalysed by nicotinamidase/pyrazinamidase: pncA (IAI47_08960).
  Nicotinate D-ribonucleotide <=> Deamino-NAD+. Deamino-NAD+ + H2O <=> AMP + Nicotinate D-ribonucleotide (R03004, EC 3.6.1.22, 3.6.1.9). Catalysed by NAD+ diphosphatase: nudC (IAI47_18075); nucleoside triphosphate diphosphatase: mazG.
  Nicotinate D-ribonucleotide <=> Nicotinate D-ribonucleoside. Nicotinate D-ribonucleotide + H2O <=> Nicotinate D-ribonucleoside + Orthophosphate (R03346, EC 3.1.3.5). Catalysed by 5'/3'-nucleotidase: surE.
  Nicotinate D-ribonucleoside <=> Nicotinate. Nicotinate D-ribonucleoside + Orthophosphate <=> Nicotinate + alpha-D-Ribose 1-phosphate + H+ (R02295, EC 2.4.2.1). Catalysed by purine-nucleoside phosphorylase: deoD.
  NAD+ <=> NADP+. ATP + NAD+ <=> ADP + NADP+ (R00104, EC 2.7.1.23). Catalysed by NAD+ kinase: nadK (IAI47_04815).
  NAD+ <=> NADP+. NADPH + NAD+ <=> NADP+ + NADH (R00112, EC 1.6.1.1). Catalysed by NAD(P) transhydrogenase: sthA (IAI47_00935).
  NAD+ <=> Nicotinamide. NAD+ + Histone N6-acetyl-L-lysine + H2O <=> Nicotinamide + Histone-L-lysine + O-Acetyl-ADP-ribose + H+ (R10633, EC 2.3.1.286). Catalysed by NAD-dependent protein deacetylase/lipoamidase: cobB (IAI47_11950).
  NAD+ <=> Nicotinamide. NAD+ + Protein N6-acetyl-L-lysine + H2O <=> Nicotinamide + Protein lysine + O-Acetyl-ADP-ribose + H+ (R10634, EC 2.3.1.286). Catalysed by NAD-dependent protein deacetylase/lipoamidase: cobB.
  NAD+ <=> NADP+. NADPH + NAD+ + H+ <=> NADP+ + NADH + H+ (R13176, EC 7.1.1.1). Catalysed by proton-translocating NAD(P)+ transhydrogenase subunit beta: pntB (IAI47_09570).
  dGDP <=> dGTP. dGTP + Pyruvate <=> dGDP + Phosphoenolpyruvate (R01858, EC 2.7.1.40). Catalysed by pyruvate kinase: pyk, pykF.
  dGDP <=> dGMP. ATP + dGMP <=> ADP + dGDP (R02090, EC 2.7.4.8). Catalysed by guanylate kinase: gmk.
  dCDP <=> dCMP. ATP + dCMP <=> ADP + dCDP (R01665, EC 2.7.4.25). Catalysed by CMP/dCMP kinase: cmk.
  L-Alanine <=> D-Alanine (R00401, EC 5.1.1.1). Catalysed by alanine racemase: dadX (IAI47_08895).
  Formate <=> CO2. Formate + NAD+ <=> H+ + CO2 + NADH (R00519, EC 1.17.1.9). Catalysed by formate dehydrogenase major subunit: fdhF (IAI47_20270).
  L-Citrulline <=> L-Arginine. L-Arginine + H2O <=> L-Citrulline + Ammonia (R00552, EC 3.5.3.6). Catalysed by arginine deiminase: arcA (IAI47_16835).
  L-Arginine <=> D-Arginine (R00567, EC 5.1.1.10). Catalysed by amino-acid racemase: IAI47_18995.
  Indole <=> L-Tryptophan. L-Serine + Indole <=> L-Tryptophan + H2O (R00674, EC 4.2.1.20). Catalysed by tryptophan synthase alpha chain: trpA.
  Pyridoxal phosphate <=> Pyridoxamine phosphate. Pyridoxamine phosphate + H2O + Oxygen <=> Pyridoxal phosphate + Ammonia + Hydrogen peroxide (R00277, EC 1.4.3.5). Catalysed by pyridoxamine 5'-phosphate oxidase: pdxH.
  Pyridoxamine phosphate <=> Pyridoxamine. ATP + Pyridoxamine <=> ADP + Pyridoxamine phosphate (R02493, EC 2.7.1.35). Catalysed by pyridoxine kinase: pdxY.
  D-Gluconic acid <=> 6-Phospho-D-gluconate. ATP + D-Gluconic acid <=> ADP + 6-Phospho-D-gluconate (R01737, EC 2.7.1.12). Catalysed by gluconokinase: gntK (IAI47_01655).
  2-Dehydro-3-deoxy-D-gluconate <=> (4S)-4,6-Dihydroxy-2,5-dioxohexanoate. 2-Dehydro-3-deoxy-D-gluconate + NAD+ <=> (4S)-4,6-Dihydroxy-2,5-dioxohexanoate + NADH + H+ (R01542, EC 1.1.1.127). Catalysed by 2-dehydro-3-deoxy-D-gluconate 5-dehydrogenase: kduD (IAI47_11020).
  Thiamine <=> Thiamin monophosphate. ATP + Thiamine <=> ADP + Thiamin monophosphate (R02134, EC 2.7.1.89). Catalysed by thiamine kinase: thiK (IAI47_12000).
  Thymine <=> Thymidine. Thymidine + Orthophosphate <=> Thymine + 2-Deoxy-D-ribose 1-phosphate (R01570, EC 2.4.2.2, 2.4.2.4). Catalysed by thymidine phosphorylase: deoA (IAI47_03405); purine/pyrimidine-nucleoside phosphorylase: ppnP.
  Thymidine <=> dTMP. ATP + Thymidine <=> ADP + dTMP (R01567, EC 2.7.1.21). Catalysed by thymidine kinase: tdk (IAI47_09050).
  dTTP <=> dTMP. dTTP + H2O <=> dTMP + Diphosphate (R11323, EC 3.6.1.9, 3.6.1.-). Catalysed by nucleoside triphosphate diphosphatase: mazG; nucleoside triphosphate pyrophosphatase: maf.
  dTMP <=> Thymine. dTMP + H2O <=> Thymine + 2-Deoxy-D-ribose 1-phosphate (R12956, EC 3.2.2.10). Catalysed by pyrimidine/purine-5'-nucleotide nucleosidase: IAI47_04045.
  Thymidine <=> dTMP. dTMP + H2O <=> Thymidine + Orthophosphate (R01569, EC 3.1.3.5, 3.1.3.89, 3.1.3.-). Catalysed by 5'/3'-nucleotidase: surE; 5'-deoxynucleotidase: yfbR; pyrimidine 5'-nucleotidase: yjjG.
  7,8-Diaminononanoate <=> 8-Amino-7-(carboxyamino)nonanoate. 7,8-Diaminononanoate + CO2 <=> 8-Amino-7-(carboxyamino)nonanoate (R12933, EC 6.3.3.3). Catalysed by dethiobiotin synthetase: bioD.
  3-Hydroxypimeloyl-CoA <=> 3-Oxopimeloyl-CoA. 3-Hydroxypimeloyl-CoA + NAD+ <=> 3-Oxopimeloyl-CoA + NADH + H+ (R05305, EC 1.1.1.35). Catalysed by 3-hydroxyacyl-CoA dehydrogenase / enoyl-CoA hydratase / 3-hydroxybutyryl-CoA epimerase: fadJ; 3-hydroxyacyl-CoA dehydrogenase / enoyl-CoA hydratase / 3-hydroxybutyryl-CoA epimerase / enoyl-CoA isomerase: fadB.
  3-Oxopimeloyl-CoA <=> Glutaryl-CoA. 3-Oxopimeloyl-CoA + CoA <=> Glutaryl-CoA + Acetyl-CoA (R05586, EC 2.3.1.16). Catalysed by acetyl-CoA acyltransferase: fadI, fadA.
  Biotin <=> Biotinyl-5'-AMP. ATP + Biotin <=> Diphosphate + Biotinyl-5'-AMP (R01074, EC 6.3.4.15). Catalysed by BirA family transcriptional regulator, biotin operon repressor / biotin---[acetyl-CoA-carboxylase] ligase: birA (IAI47_18175).
  Biotinyl-5'-AMP <=> Holo-[carboxylase]. Biotinyl-5'-AMP + Apo-[carboxylase] <=> AMP + Holo-[carboxylase] (R05145, EC 6.3.4.15). Catalysed by BirA family transcriptional regulator, biotin operon repressor / biotin---[acetyl-CoA-carboxylase] ligase: birA.
  (S)-Allantoin <=> (R)(-)-Allantoin (R03925, EC 5.1.99.3). Catalysed by allantoin racemase: hpxA (IAI47_15305).
  Allantoate <=> (S)-Ureidoglycine. Allantoate + H2O <=> (S)-Ureidoglycine + Ammonia + CO2 (R02423, EC 3.5.3.9). Catalysed by allantoate deiminase: hpxK (IAI47_15245).
  Urea-1-carboxylate <=> CO2. Urea-1-carboxylate + H2O <=> 2 CO2 + 2 Ammonia (R00005, EC 3.5.1.54). Catalysed by allophanate hydrolase: atzF (IAI47_16265).
  Starch <=> Dextrin. Starch <=> Dextrin + Maltose (R02112, EC 3.2.1.1). Catalysed by alpha-amylase: amyA (IAI47_08125).
  Maltodextrin <=> Maltose. Maltodextrin + H2O <=> Maltose (R11262, EC 3.2.1.1). Catalysed by alpha-amylase: amyA.
  Maltose <=> D-Glucose. Amylose + n D-Glucose <=> n Maltose (R05196, EC 2.4.1.25). Catalysed by 4-alpha-glucanotransferase: malQ.
  Tetrahydrobiopterin <=> 7,8-Dihydrobiopterin. Tetrahydrobiopterin + NADP+ <=> 7,8-Dihydrobiopterin + NADPH + H+ (R11765, EC 1.5.1.3). Catalysed by dihydrofolate reductase: folA.
  O-Acetyl-L-serine <=> S-Sulfo-L-cysteine. O-Acetyl-L-serine + Thiosulfate <=> S-Sulfo-L-cysteine + Acetate (R03132, EC 2.5.1.144). Catalysed by S-sulfo-L-cysteine synthase (O-acetyl-L-serine-dependent): cysM (IAI47_05405).
  Naringenin <=> Naringenin 7-O-beta-D-glucoside. Naringenin 7-O-beta-D-glucoside + H2O <=> Naringenin + beta-D-Glucose (R13081, EC 3.2.1.21). Catalysed by beta-glucosidase: bglX.
  (S)-4-Hydroxymandelonitrile <=> Dhurrin. Dhurrin + H2O <=> (S)-4-Hydroxymandelonitrile + beta-D-Glucose (R10035, EC 3.2.1.21). Catalysed by beta-glucosidase: bglX.
  Reduced FMN <=> FMN. Reduced FMN + NADP+ <=> FMN + NADPH + H+ (R05706, EC 1.5.1.38, 1.5.1.39). Catalysed by FMN reductase: ssuE; FMN reductase [NAD(P)H]: IAI47_19540.
  S-Formylglutathione <=> Formate. S-Formylglutathione + H2O <=> Formate + Glutathione (R00527, EC 3.1.2.12). Catalysed by S-formylglutathione hydrolase: fghA (IAI47_06700).
  Molybdoenzyme molybdenum cofactor <=> Guanylyl molybdenum cofactor. Molybdoenzyme molybdenum cofactor + GTP <=> Guanylyl molybdenum cofactor + Diphosphate (R11581, EC 2.7.7.77). Catalysed by molybdenum cofactor guanylyltransferase: mobA (IAI47_00410).
  Ureidoacrylate <=> Aminoacrylate. Ureidoacrylate + H2O <=> Aminoacrylate + Carbamate (R09980, EC 3.5.1.110). Catalysed by ureidoacrylate peracid hydrolase: rutB.
  5-Oxoproline <=> L-Glutamate. ATP + 5-Oxoproline + 2 H2O <=> ADP + Orthophosphate + L-Glutamate (R00251, EC 3.5.2.9). Catalysed by 5-oxoprolinase (ATP-hydrolysing) subunit A: pxpA (IAI47_13795); 5-oxoprolinase (ATP-hydrolysing) subunit B: pxpB (IAI47_13805).
  Propanoate <=> Propanoyl-CoA. ATP + Propanoate + CoA <=> AMP + Diphosphate + Propanoyl-CoA (R00925, EC 6.2.1.1). Catalysed by acetyl-CoA synthetase: acs.
  Propanoate <=> Propanoyl phosphate. ATP + Propanoate <=> ADP + Propanoyl phosphate (R01353, EC 2.7.2.1). Catalysed by acetate kinase: ackA.
  myo-Inositol 4-phosphate <=> myo-Inositol. myo-Inositol 4-phosphate + H2O <=> myo-Inositol + Orthophosphate (R01186, EC 3.1.3.25). Catalysed by myo-inositol-1(or 4)-monophosphatase: IAI47_09890.
  4-Aminobutyraldehyde <=> 4-Aminobutanoate. 4-Aminobutyraldehyde + NADP+ + H2O <=> 4-Aminobutanoate + NADPH + H+ (R01986, EC 1.2.1.3). Catalysed by aldehyde dehydrogenase (NAD+): IAI47_07585.
  4-Aminobutyraldehyde <=> 4-Aminobutanoate. 4-Aminobutyraldehyde + NAD+ + H2O <=> 4-Aminobutanoate + NADH + H+ (R02549, EC 1.2.1.3). Catalysed by aldehyde dehydrogenase (NAD+): IAI47_07585.
  Putrescine <=> N-Acetylputrescine. Acetyl-CoA + Putrescine <=> CoA + N-Acetylputrescine (R01154, EC 2.3.1.57). Catalysed by diamine N-acetyltransferase: speG (IAI47_04575).
  3,4-Dihydroxymandelaldehyde <=> 3,4-Dihydroxyphenylethyleneglycol. 3,4-Dihydroxyphenylethyleneglycol + NAD+ <=> 3,4-Dihydroxymandelaldehyde + NADH + H+ (R04880, EC 1.1.1.1). Catalysed by acetaldehyde dehydrogenase / alcohol dehydrogenase: adhE; alcohol dehydrogenase, propanol-preferring: adhP.
  Creatinine <=> N-Methylhydantoin. Creatinine + H2O <=> N-Methylhydantoin + Ammonia (R02922, EC 3.5.4.21). Catalysed by cytosine/creatinine deaminase: IAI47_07400.
  L-Glutamate 5-semialdehyde <=> L-Glutamate. L-Glutamate 5-semialdehyde + NAD+ + H2O <=> L-Glutamate + NADH + H+ (R00245, EC 1.2.1.88). Catalysed by RHH-type transcriptional regulator, proline utilization regulon repressor / proline dehydrogenase / delta 1-pyrroline-5-carboxylate dehydrogenase: putA.
  3'-Phosphoadenylyl sulfate <=> Adenylyl sulfate. 3'-Phosphoadenylyl sulfate + H2O <=> Adenylyl sulfate + Orthophosphate (R00508, EC 3.1.3.7). Catalysed by 3'(2'), 5'-bisphosphate nucleotidase: cysQ (IAI47_02695).
  Galactitol <=> Galactitol 1-phosphate. Galactitol + Protein N(pi)-phospho-L-histidine <=> Galactitol 1-phosphate + Protein histidine (R05570, EC 2.7.1.200). Catalysed by galactitol PTS system EIIA component: gatA (IAI47_19220).
  D-Galactose <=> D-Tagatose (R13545, EC 5.3.1.4). Catalysed by L-arabinose isomerase: araA.
  sn-Glycerol 3-phosphate <=> Glycerone phosphate. sn-Glycerol 3-phosphate + NAD+ <=> Glycerone phosphate + NADH + H+ (R00842, EC 1.1.1.94). Catalysed by glycerol-3-phosphate dehydrogenase (NAD(P)+): gpsA (IAI47_00740).
  sn-Glycerol 3-phosphate <=> Glycerone phosphate. sn-Glycerol 3-phosphate + NADP+ <=> Glycerone phosphate + NADPH + H+ (R00844, EC 1.1.1.94). Catalysed by glycerol-3-phosphate dehydrogenase (NAD(P)+): gpsA.
  sn-Glycerol 3-phosphate <=> Glycerone phosphate. sn-Glycerol 3-phosphate + FAD <=> Glycerone phosphate + FADH2 (R00848, EC 1.1.5.3). Catalysed by glycerol-3-phosphate dehydrogenase: glpD (IAI47_01750).
  sn-Glycerol 3-phosphate <=> 1-Acyl-sn-glycerol 3-phosphate. Acyl phosphate + sn-Glycerol 3-phosphate <=> 1-Acyl-sn-glycerol 3-phosphate + Orthophosphate (R12241, EC 2.3.1.275). Catalysed by acyl phosphate:glycerol-3-phosphate acyltransferase: plsY (IAI47_03070).
  1-Organyl-2-lyso-sn-glycero-3-phosphocholine <=> 1-Radyl-2-acyl-sn-glycero-3-phosphocholine. 1-Radyl-2-acyl-sn-glycero-3-phosphocholine + H2O <=> 1-Organyl-2-lyso-sn-glycero-3-phosphocholine + Carboxylate (R07387, EC 3.1.1.4). Catalysed by phospholipase A1/A2: pldA.
  1,2-Diacyl-sn-glycerol <=> Phosphatidate. ATP + 1,2-Diacyl-sn-glycerol <=> ADP + Phosphatidate (R02240, EC 2.7.1.107). Catalysed by diacylglycerol kinase (ATP): IAI47_17895.
  N-Acetyl-D-glucosamine 6-phosphate <=> D-Glucosamine 6-phosphate. N-Acetyl-D-glucosamine 6-phosphate + H2O <=> D-Glucosamine 6-phosphate + Acetate (R02059, EC 3.5.1.25). Catalysed by N-acetylglucosamine-6-phosphate deacetylase: nagA (IAI47_13885).

Name of this pathway: Metabolic pathways - Pantoea sp. MT58
KEGG pathway pamt01100
